pentose phosphate pathway (oxidative branch) I in an organism or community that the file does not name
Subsystem of bin_169 (David-Lee86/min-com-choc), a genome-scale metabolic model of an organism or community that the file does not name. It holds 3 reactions and 5 genes.

reaction | equation | compartment | EC | gene rule | PMID
D-Glucose-6-phosphate:NADP+ 1-oxoreductase | D-glucopyranose 6-phosphate + NADP+ -> 6-phospho D-glucono-1,5-lactone + NADPH + H+ | cytosol | - | bin_169_contig11_4922_6397_+ | -
6-Phospho-D-glucono-1,5-lactone lactonohydrolase | 6-phospho D-glucono-1,5-lactone + H2O -> H+ + D-gluconate 6-phosphate | cytosol | - | (bin_169_contig68_10267_11388_-) or (bin_169_contig55_32327_33394_-) or (bin_169_contig22_88397_89512_-) | -
6-Phospho-D-gluconate:NADP+ 2-oxidoreductase (decarboxylating) | D-gluconate 6-phosphate + NADP+ -> D-ribulose 5-phosphate + CO2 + NADPH | cytosol | - | bin_169_contig58_97525_98934_- | -

Genes: bin_169_contig58_97525_98934_-, bin_169_contig68_10267_11388_-, bin_169_contig55_32327_33394_-, bin_169_contig22_88397_89512_-, bin_169_contig11_4922_6397_+